Metabolic pathways - Nitrosococcus halophilus (part 7 of 7)
KEGG pathway nhl01100
Organism: Nitrosococcus halophilus (Prokaryotes > Bacteria > other Gammaproteobacteria > Nitrosococcus)
Projected from a reference pathway through KEGG orthologs, so not all of it need apply to this organism.

Further reactions
- 4a-Hydroxytetrahydrobiopterin <=> Dihydrobiopterin. 4a-Hydroxytetrahydrobiopterin <=> Dihydrobiopterin + H2O (R04734, EC 4.2.1.96). Catalysed by 4a-hydroxytetrahydrobiopterin dehydratase: Nhal_0016, Nhal_3591.
- Tetrahydrobiopterin <=> 7,8-Dihydrobiopterin. Tetrahydrobiopterin + NADP+ <=> 7,8-Dihydrobiopterin + NADPH + H+ (R11765, EC 1.5.1.3). Catalysed by dihydrofolate reductase: Nhal_3903.
- O-Acetyl-L-serine <=> S-Sulfo-L-cysteine. O-Acetyl-L-serine + Thiosulfate <=> S-Sulfo-L-cysteine + Acetate (R03132, EC 2.5.1.144). Catalysed by S-sulfo-L-cysteine synthase (O-acetyl-L-serine-dependent): Nhal_2441.
- Ectoine <=> 5-Hydroxyectoine. Ectoine + 2-Oxoglutarate + Oxygen <=> 5-Hydroxyectoine + Succinate + CO2 (R08050, EC 1.14.11.55). Catalysed by ectoine hydroxylase: Nhal_2706.
- Reduced FMN <=> Prenylated FMNH2. Dimethylallyl phosphate + Reduced FMN <=> Prenylated FMNH2 + Orthophosphate (R11225, EC 2.5.1.129). Catalysed by flavin prenyltransferase: Nhal_2363.
- 5,6,7,8-Tetrahydromethanopterin + Formaldehyde <=> 5,10-Methylenetetrahydromethanopterin. 5,6,7,8-Tetrahydromethanopterin + Formaldehyde <=> 5,10-Methylenetetrahydromethanopterin + H2O (R08058, EC 4.2.1.147). Catalysed by 5,6,7,8-tetrahydromethanopterin hydro-lyase: Nhal_3879.
- N-Methyl-L-glutamate <=> Formaldehyde. N-Methyl-L-glutamate + Acceptor + H2O <=> L-Glutamate + Formaldehyde + Reduced acceptor (R00609, EC 1.5.99.5). Catalysed by methylglutamate dehydrogenase subunit A: Nhal_3491; methylglutamate dehydrogenase subunit B: Nhal_3490; methylglutamate dehydrogenase subunit C: Nhal_3489; methylglutamate dehydrogenase subunit D: Nhal_3488.
- Molybdoenzyme molybdenum cofactor <=> Guanylyl molybdenum cofactor. Molybdoenzyme molybdenum cofactor + GTP <=> Guanylyl molybdenum cofactor + Diphosphate (R11581, EC 2.7.7.77). Catalysed by molybdenum cofactor guanylyltransferase: Nhal_2469.
- 5-Oxoproline <=> L-Glutamate. ATP + 5-Oxoproline + 2 H2O <=> ADP + Orthophosphate + L-Glutamate (R00251, EC 3.5.2.9). Catalysed by 5-oxoprolinase (ATP-hydrolysing): Nhal_0422.
- Propanoate <=> Propanoyl-CoA. ATP + Propanoate + CoA <=> AMP + Diphosphate + Propanoyl-CoA (R00925, EC 6.2.1.1). Catalysed by acetyl-CoA synthetase: Nhal_2695.
- Propanoate <=> Propanoyl phosphate. ATP + Propanoate <=> ADP + Propanoyl phosphate (R01353, EC 2.7.2.1). Catalysed by acetate kinase: Nhal_3094.
- D-Tagatose 6-phosphate <=> D-Tagatose 1,6-bisphosphate. D-Tagatose 6-phosphate + ATP <=> D-Tagatose 1,6-bisphosphate + ADP (R03236, EC 2.7.1.11). Catalysed by 6-phosphofructokinase 2: Nhal_1578; ATP-dependent phosphofructokinase / diphosphate-dependent phosphofructokinase: Nhal_0506.
- D-Tagatose 6-phosphate <=> D-Tagatose 1,6-bisphosphate. CTP + D-Tagatose 6-phosphate <=> CDP + D-Tagatose 1,6-bisphosphate (R03237, EC 2.7.1.11). Catalysed by 6-phosphofructokinase 2: Nhal_1578.
- D-Tagatose 6-phosphate <=> D-Tagatose 1,6-bisphosphate. UTP + D-Tagatose 6-phosphate <=> UDP + D-Tagatose 1,6-bisphosphate (R03238, EC 2.7.1.11). Catalysed by 6-phosphofructokinase 2: Nhal_1578.
- D-Tagatose 6-phosphate <=> D-Tagatose 1,6-bisphosphate. ITP + D-Tagatose 6-phosphate <=> IDP + D-Tagatose 1,6-bisphosphate (R03239, EC 2.7.1.11). Catalysed by 6-phosphofructokinase 2: Nhal_1578.
- myo-Inositol 4-phosphate <=> myo-Inositol. myo-Inositol 4-phosphate + H2O <=> myo-Inositol + Orthophosphate (R01186, EC 3.1.3.25). Catalysed by myo-inositol-1(or 4)-monophosphatase: Nhal_0594, Nhal_1250.
- N-Carbamoylputrescine <=> Putrescine. N-Carbamoylputrescine + H2O <=> Putrescine + CO2 + Ammonia (R01152, EC 3.5.1.53). Catalysed by N-carbamoylputrescine amidase: Nhal_0730.
- 4-Aminobutyraldehyde <=> 4-Aminobutanoate. 4-Aminobutyraldehyde + NADP+ + H2O <=> 4-Aminobutanoate + NADPH + H+ (R01986, EC 1.2.1.3). Catalysed by aldehyde dehydrogenase (NAD+): Nhal_1763, Nhal_1912, Nhal_3492.
- 4-Aminobutyraldehyde <=> 4-Aminobutanoate. 4-Aminobutyraldehyde + NAD+ + H2O <=> 4-Aminobutanoate + NADH + H+ (R02549, EC 1.2.1.3). Catalysed by aldehyde dehydrogenase (NAD+): Nhal_1763, Nhal_1912, Nhal_3492.
- 5-Hydroxy-L-tryptophan <=> 5-Hydroxy-N-formylkynurenine. 5-Hydroxy-L-tryptophan + Oxygen <=> 5-Hydroxy-N-formylkynurenine (R02702, EC 1.13.11.52). Catalysed by indoleamine 2,3-dioxygenase: Nhal_1432.
- L-Glutamate 5-semialdehyde <=> L-Glutamate. L-Glutamate 5-semialdehyde + NAD+ + H2O <=> L-Glutamate + NADH + H+ (R00245, EC 1.2.1.88). Catalysed by RHH-type transcriptional regulator, proline utilization regulon repressor / proline dehydrogenase / delta 1-pyrroline-5-carboxylate dehydrogenase: Nhal_1437.
- 3'-Phosphoadenylyl sulfate <=> Adenylyl sulfate. 3'-Phosphoadenylyl sulfate + H2O <=> Adenylyl sulfate + Orthophosphate (R00508, EC 3.1.3.7). Catalysed by 3'(2'), 5'-bisphosphate nucleotidase: Nhal_2283.
- UDP-L-arabinose <=> UDP-L-arabinofuranose (R09009, EC 5.4.99.9). Catalysed by UDP-galactopyranose mutase: Nhal_0614.
- sn-Glycerol 3-phosphate <=> Glycerone phosphate. sn-Glycerol 3-phosphate + NAD+ <=> Glycerone phosphate + NADH + H+ (R00842, EC 1.1.1.94). Catalysed by glycerol-3-phosphate dehydrogenase (NAD(P)+): Nhal_0027.
- sn-Glycerol 3-phosphate <=> Glycerone phosphate. sn-Glycerol 3-phosphate + NADP+ <=> Glycerone phosphate + NADPH + H+ (R00844, EC 1.1.1.94). Catalysed by glycerol-3-phosphate dehydrogenase (NAD(P)+): Nhal_0027.
- sn-Glycerol 3-phosphate <=> Glycerol. ATP + Glycerol <=> ADP + sn-Glycerol 3-phosphate (R00847, EC 2.7.1.30). Catalysed by glycerol kinase: Nhal_2117.
- sn-Glycerol 3-phosphate <=> Glycerone phosphate. sn-Glycerol 3-phosphate + FAD <=> Glycerone phosphate + FADH2 (R00848, EC 1.1.5.3). Catalysed by glycerol-3-phosphate dehydrogenase: Nhal_2116, Nhal_3311.
- sn-Glycerol 3-phosphate <=> 1-Acyl-sn-glycerol 3-phosphate. Acyl phosphate + sn-Glycerol 3-phosphate <=> 1-Acyl-sn-glycerol 3-phosphate + Orthophosphate (R12241, EC 2.3.1.275). Catalysed by acyl phosphate:glycerol-3-phosphate acyltransferase: Nhal_0032.
- 1,2-Diacyl-sn-glycerol <=> Phosphatidate. ATP + 1,2-Diacyl-sn-glycerol <=> ADP + Phosphatidate (R02240, EC 2.7.1.107). Catalysed by diacylglycerol kinase (ATP): Nhal_3682.
- 1,2-Diacyl-sn-glycerol <=> 1,2-Diacyl-3-alpha-D-glucosyl-sn-glycerol. UDP-glucose + 1,2-Diacyl-sn-glycerol <=> UDP + 1,2-Diacyl-3-alpha-D-glucosyl-sn-glycerol (R10850, EC 2.4.1.337). Catalysed by 1,2-diacylglycerol 3-alpha-glucosyltransferase: Nhal_2571.
- 3-(Methylthio)propanoate <=> 1,2-Dihydroxy-5-(methylthio)pent-1-en-3-one. 1,2-Dihydroxy-5-(methylthio)pent-1-en-3-one + Oxygen <=> 3-(Methylthio)propanoate + Formate + CO (R07363, EC 1.13.11.53). Catalysed by 1,2-dihydroxy-3-keto-5-methylthiopentene dioxygenase: Nhal_0742.
- Phosphatidylethanolamine <=> Phosphatidate. Phosphatidylethanolamine + H2O <=> Ethanolamine + Phosphatidate (R02051, EC 3.1.4.4). Catalysed by phospholipase D1/2: Nhal_1635.
- CDP-diacylglycerol <=> Phosphatidylglycerophosphate. CDP-diacylglycerol + sn-Glycerol 3-phosphate <=> CMP + Phosphatidylglycerophosphate (R01801, EC 2.7.8.5). Catalysed by CDP-diacylglycerol---glycerol-3-phosphate 3-phosphatidyltransferase: Nhal_3087.
- Phosphatidylglycerophosphate <=> Phosphatidylglycerol. Phosphatidylglycerophosphate + H2O <=> Phosphatidylglycerol + Orthophosphate (R02029, EC 3.1.3.27). Catalysed by phosphatidylglycerophosphatase A: Nhal_2449.
- CDP-diacylglycerol + Phosphatidylglycerol <=> Cardiolipin. Phosphatidylglycerol + CDP-diacylglycerol <=> Cardiolipin + CMP (R02030, EC 2.7.8.41). Catalysed by cardiolipin synthase (CMP-forming): Nhal_0875.
- Cardiolipin <=> Phosphatidylglycerol. 2 Phosphatidylglycerol <=> Cardiolipin + Glycerol (R07390, EC 2.7.8.-). Catalysed by cardiolipin synthase A/B: Nhal_1911.
- Cardiolipin <=> Phosphatidylglycerol. Phosphatidylglycerol + Phosphatidylethanolamine <=> Cardiolipin + Ethanolamine (R11062, EC 2.7.8.-). Catalysed by cardiolipin synthase C: Nhal_1758.
- D-Glucose 6-phosphate <=> D-Glucose. ATP + D-Glucose <=> ADP + D-Glucose 6-phosphate (R00299, EC 2.7.1.2). Catalysed by glucokinase: Nhal_3052.
- D-Glucose 6-phosphate <=> D-Fructose 6-phosphate (R00771, EC 5.3.1.9). Catalysed by glucose-6-phosphate isomerase: Nhal_1096.
- D-Glucose 6-phosphate <=> 1D-myo-Inositol 3-phosphate (R07324, EC 5.5.1.4). Catalysed by myo-inositol-1-phosphate synthase: Nhal_0372.
- D-Ornithine <=> 5-Amino-2-oxopentanoic acid. D-Ornithine + 2-Oxo acid <=> 5-Amino-2-oxopentanoic acid + D-Amino acid (R02459, EC 2.6.1.21). Catalysed by D-alanine transaminase: Nhal_0576.
- Glutathione <=> Cys-Gly. Glutathione + H2O <=> Cys-Gly + L-Glutamate (R00494, EC 3.4.19.13). Catalysed by gamma-glutamyltranspeptidase / glutathione hydrolase: Nhal_2210.
- Cys-Gly <=> Glycine + L-Cysteine. Cys-Gly + H2O <=> L-Cysteine + Glycine (R00899, EC 3.4.11.1, 3.4.11.2). Catalysed by leucyl aminopeptidase: Nhal_3010; aminopeptidase N: Nhal_1302.
- Glutathione <=> (5-L-Glutamyl)-L-amino acid. Glutathione + L-Amino acid <=> Cys-Gly + (5-L-Glutamyl)-L-amino acid (R01262, EC 2.3.2.2). Catalysed by gamma-glutamyltranspeptidase / glutathione hydrolase: Nhal_2210.
- R-S-Glutathione <=> R-S-Cysteinylglycine. R-S-Glutathione + H2O <=> R-S-Cysteinylglycine + L-Glutamate (R03916, EC 2.3.2.2). Catalysed by gamma-glutamyltranspeptidase / glutathione hydrolase: Nhal_2210.
- R-S-Cysteinylglycine <=> S-Substituted L-cysteine. R-S-Cysteinylglycine + H2O <=> S-Substituted L-cysteine + Glycine (R04951, EC 3.4.11.1, 3.4.11.2). Catalysed by leucyl aminopeptidase: Nhal_3010; aminopeptidase N: Nhal_1302.
- Glutathione disulfide <=> Glutathione. 2 Glutathione + NADP+ <=> Glutathione disulfide + NADPH + H+ (R00115, EC 1.8.1.7). Catalysed by glutathione reductase (NADPH): Nhal_3170.
- Glutathione disulfide <=> Glutathione. Hydrogen peroxide + 2 Glutathione <=> Glutathione disulfide + 2 H2O (R00274, EC 1.11.1.9). Catalysed by glutathione peroxidase: Nhal_2906.
- Peptide <=> L-Proline. Peptide + H2O <=> L-Proline + Peptide (R00135, EC 3.4.11.5). Catalysed by proline iminopeptidase: Nhal_0587.
- L-Asparagine <=> L-Aspartate. L-Asparagine + H2O <=> L-Aspartate + Ammonia (R00485, EC 3.5.1.1). Catalysed by L-asparaginase / beta-aspartyl-peptidase: Nhal_1058.
- L-Asparagine <=> L-Aspartate. ATP + L-Aspartate + L-Glutamine + H2O <=> AMP + Diphosphate + L-Asparagine + L-Glutamate (R00578, EC 6.3.5.4). Catalysed by asparagine synthase (glutamine-hydrolysing): Nhal_0701, Nhal_2220, Nhal_3222, Nhal_3235.
- ITP <=> IMP. ITP + H2O <=> IMP + Diphosphate (R00720, EC 3.6.1.66). Catalysed by XTP/dITP diphosphohydrolase: Nhal_0738.
- ITP <=> IDP. ATP + IDP <=> ADP + ITP (R00722, EC 2.7.4.6). Catalysed by nucleoside-diphosphate kinase: Nhal_1091.
- Sucrose 6'-phosphate <=> UDP-glucose. UDP-glucose + D-Fructose 6-phosphate <=> UDP + Sucrose 6'-phosphate (R00766, EC 2.4.1.14). Catalysed by sucrose-phosphate synthase: Nhal_3941.
- ADP-ribose <=> D-Ribose 5-phosphate. ADP-ribose + H2O <=> AMP + D-Ribose 5-phosphate (R01054, EC 3.6.1.13, 3.6.1.-). Catalysed by ADP-ribose diphosphatase: Nhal_0663; ADP compounds hydrolase: Nhal_2282.
- Acyl-[acyl-carrier protein] <=> trans-2,3-Dehydroacyl-[acyl-carrier protein]. Acyl-[acyl-carrier protein] + NADP+ <=> trans-2,3-Dehydroacyl-[acyl-carrier protein] + NADPH + H+ (R01404, EC 1.3.1.10). Catalysed by enoyl-[acyl-carrier protein] reductase I: Nhal_0797.
- Cob(I)alamin <=> Cobamide coenzyme. ATP + Cob(I)alamin <=> Triphosphate + Cobamide coenzyme (R01492, EC 2.5.1.17). Catalysed by cob(I)alamin adenosyltransferase: Nhal_2689.
- Deoxycytidine <=> dCMP. dCMP + H2O <=> Deoxycytidine + Orthophosphate (R01664, EC 3.1.3.5). Catalysed by 5'-nucleotidase: Nhal_2760; 5'/3'-nucleotidase: Nhal_2432.
- Pyridoxal <=> Pyridoxamine. Pyridoxamine + H2O + Oxygen <=> Pyridoxal + Ammonia + Hydrogen peroxide (R01710, EC 1.4.3.5). Catalysed by pyridoxamine 5'-phosphate oxidase: Nhal_0102.
- Pyridoxal <=> Pyridoxine. Pyridoxine + Oxygen <=> Pyridoxal + Hydrogen peroxide (R01711, EC 1.4.3.5). Catalysed by pyridoxamine 5'-phosphate oxidase: Nhal_0102.
- (R)-S-Lactoylglutathione <=> (R)-Lactate. (R)-S-Lactoylglutathione + H2O <=> Glutathione + (R)-Lactate (R01736, EC 3.1.2.6). Catalysed by hydroxyacylglutathione hydrolase: Nhal_1233, Nhal_2098, Nhal_2910.
- O-Acetyl-L-homoserine <=> L-Homoserine. Acetyl-CoA + L-Homoserine <=> CoA + O-Acetyl-L-homoserine (R01776, EC 2.3.1.31). Catalysed by homoserine O-succinyltransferase/O-acetyltransferase: Nhal_1512.
- Imidazole-4-acetaldehyde <=> Imidazole-4-acetate. Imidazole-4-acetaldehyde + NAD+ + H2O <=> Imidazole-4-acetate + NADH + H+ (R04065, EC 1.2.1.3). Catalysed by aldehyde dehydrogenase (NAD+): Nhal_1763, Nhal_1912, Nhal_3492.
- Nicotinamide-beta-riboside <=> Nicotinamide D-ribonucleotide. Nicotinamide D-ribonucleotide + H2O <=> Nicotinamide-beta-riboside + Orthophosphate (R02323, EC 3.1.3.5). Catalysed by 5'-nucleotidase: Nhal_2760; 5'/3'-nucleotidase: Nhal_2432.
- Nicotinamide D-ribonucleotide <=> NAD+. ATP + Nicotinamide D-ribonucleotide <=> Diphosphate + NAD+ (R00137, EC 2.7.7.18). Catalysed by nicotinate-nucleotide adenylyltransferase: Nhal_0541.
- Nicotinamide D-ribonucleotide <=> Nicotinate D-ribonucleotide. Nicotinamide D-ribonucleotide + H2O <=> Nicotinate D-ribonucleotide + Ammonia (R02322, EC 3.5.1.42). Catalysed by nicotinamide-nucleotide amidase: Nhal_1116.
- Deoxyuridine <=> dUMP. dUMP + H2O <=> Deoxyuridine + Orthophosphate (R02102, EC 3.1.3.5). Catalysed by 5'-nucleotidase: Nhal_2760; 5'/3'-nucleotidase: Nhal_2432.
- beta-D-Fructose 6-phosphate <=> alpha-D-Glucose 6-phosphate. alpha-D-Glucose 6-phosphate <=> beta-D-Fructose 6-phosphate (R02740, EC 5.3.1.9). Catalysed by glucose-6-phosphate isomerase: Nhal_1096.
- 3-Oxoacyl-[acyl-carrier protein] <=> (3R)-3-Hydroxyacyl-[acyl-carrier protein]. (3R)-3-Hydroxyacyl-[acyl-carrier protein] + NADP+ <=> 3-Oxoacyl-[acyl-carrier protein] + NADPH + H+ (R02767, EC 1.1.1.100). Catalysed by 3-oxoacyl-[acyl-carrier protein] reductase: Nhal_1378, Nhal_3117, Nhal_3411.
- (3R)-3-Hydroxyacyl-[acyl-carrier protein] <=> trans-2,3-Dehydroacyl-[acyl-carrier protein]. (3R)-3-Hydroxyacyl-[acyl-carrier protein] <=> trans-2,3-Dehydroacyl-[acyl-carrier protein] + H2O (R10208, EC 4.2.1.59). Catalysed by 3-hydroxyacyl-[acyl-carrier protein] dehydratase / trans-2-decenoyl-[acyl-carrier protein] isomerase: Nhal_2778; 3-hydroxyacyl-[acyl-carrier-protein] dehydratase: Nhal_2462.
- UDP-N-acetylmuramoyl-L-alanine <=> UDP-N-acetylmuramoyl-L-alanyl-D-glutamate. ATP + UDP-N-acetylmuramoyl-L-alanine + D-Glutamate <=> ADP + Orthophosphate + UDP-N-acetylmuramoyl-L-alanyl-D-glutamate (R02783, EC 6.3.2.9). Catalysed by UDP-N-acetylmuramoylalanine--D-glutamate ligase: Nhal_0488.
- UDP-N-acetylmuramoyl-L-alanyl-gamma-D-glutamyl-L-lysine <=> UDPMurNAc(oyl-L-Ala-D-gamma-Glu-L-Lys-D-Ala-D-Ala). ATP + UDP-N-acetylmuramoyl-L-alanyl-gamma-D-glutamyl-L-lysine + D-Alanyl-D-alanine <=> ADP + Orthophosphate + UDPMurNAc(oyl-L-Ala-D-gamma-Glu-L-Lys-D-Ala-D-Ala) (R04573, EC 6.3.2.10). Catalysed by UDP-N-acetylmuramoyl-tripeptide--D-alanyl-D-alanine ligase: Nhal_0486.
- UDPMurNAc(oyl-L-Ala-D-gamma-Glu-L-Lys-D-Ala-D-Ala) <=> MurAc(oyl-L-Ala-D-gamma-Glu-L-Lys-D-Ala-D-Ala)-diphospho-undecaprenol. UDPMurNAc(oyl-L-Ala-D-gamma-Glu-L-Lys-D-Ala-D-Ala) + di-trans,poly-cis-Undecaprenyl phosphate <=> UMP + MurAc(oyl-L-Ala-D-gamma-Glu-L-Lys-D-Ala-D-Ala)-diphospho-undecaprenol (R05629, EC 2.7.8.13). Catalysed by phospho-N-acetylmuramoyl-pentapeptide-transferase: Nhal_0487.
- MurAc(oyl-L-Ala-D-gamma-Glu-L-Lys-D-Ala-D-Ala)-diphospho-undecaprenol <=> Undecaprenyl-diphospho-N-acetylmuramoyl-(N-acetylglucosamine)-L-alanyl-gamma-D-glutamyl-L-lysyl-D-alanyl-D-alanine. MurAc(oyl-L-Ala-D-gamma-Glu-L-Lys-D-Ala-D-Ala)-diphospho-undecaprenol + UDP-N-acetyl-alpha-D-glucosamine <=> Undecaprenyl-diphospho-N-acetylmuramoyl-(N-acetylglucosamine)-L-alanyl-gamma-D-glutamyl-L-lysyl-D-alanyl-D-alanine + UDP (R05662, EC 2.4.1.227). Catalysed by UDP-N-acetylglucosamine--N-acetylmuramyl-(pentapeptide) pyrophosphoryl-undecaprenol N-acetylglucosamine transferase: Nhal_0490.
- XTP <=> Xanthosine 5'-phosphate. XTP + H2O <=> Xanthosine 5'-phosphate + Diphosphate (R02720, EC 3.6.1.66). Catalysed by XTP/dITP diphosphohydrolase: Nhal_0738.
- Pantetheine <=> Pantetheine 4'-phosphate. ATP + Pantetheine <=> ADP + Pantetheine 4'-phosphate (R02971, EC 2.7.1.33). Catalysed by type III pantothenate kinase: Nhal_2647.
- UDP-N-acetylmuramoyl-L-alanine <=> UDP-N-acetylmuramate. ATP + UDP-N-acetylmuramate + L-Alanine <=> ADP + Orthophosphate + UDP-N-acetylmuramoyl-L-alanine (R03193, EC 6.3.2.8). Catalysed by UDP-N-acetylmuramate--alanine ligase: Nhal_0491.
- 4-Trimethylammoniobutanal <=> 4-Trimethylammoniobutanoate. 4-Trimethylammoniobutanal + NAD+ + H2O <=> 4-Trimethylammoniobutanoate + NADH + H+ (R03283, EC 1.2.1.3). Catalysed by aldehyde dehydrogenase (NAD+): Nhal_1763, Nhal_1912, Nhal_3492.
- 3'-AMP <=> Adenosine. 3'-AMP + H2O <=> Adenosine + Orthophosphate (R01562, EC 3.1.3.6). Catalysed by 5'/3'-nucleotidase: Nhal_2432.
- 3'-UMP <=> Uridine. 3'-UMP + H2O <=> Uridine + Orthophosphate (R01877, EC 3.1.3.6). Catalysed by 5'/3'-nucleotidase: Nhal_2432.
- Carbamate <=> Carbamoyl phosphate. ATP + Carbamate <=> ADP + Carbamoyl phosphate (R01395, EC 2.7.2.2, 6.3.5.5). Catalysed by carbamate kinase: Nhal_1480; carbamoyl-phosphate synthase large subunit: Nhal_3709; carbamoyl-phosphate synthase small subunit: Nhal_3710.
- L-Selenocysteine <=> L-Alanine + Hydrogen selenide. L-Selenocysteine + Reduced acceptor <=> Hydrogen selenide + L-Alanine + Acceptor (R03599, EC 4.4.1.16). Catalysed by cysteine desulfurase / selenocysteine lyase: Nhal_0691.
- Phylloquinone <=> Phylloquinol. Phylloquinone + NADH + H+ <=> Phylloquinol + NAD+ (R03816, EC 1.6.5.2). Catalysed by NAD(P)H dehydrogenase (quinone): Nhal_1766, Nhal_2645.
- Glutaminyl-tRNA <=> L-Glutamyl-tRNA(Gln). Glutaminyl-tRNA + L-Glutamate + Orthophosphate + ADP <=> L-Glutamyl-tRNA(Gln) + L-Glutamine + ATP + H2O (R03905, EC 6.3.5.7). Catalysed by aspartyl-tRNA(Asn)/glutamyl-tRNA(Gln) amidotransferase subunit A: Nhal_0566; aspartyl-tRNA(Asn)/glutamyl-tRNA(Gln) amidotransferase subunit B: Nhal_3282; aspartyl-tRNA(Asn)/glutamyl-tRNA(Gln) amidotransferase subunit C: Nhal_0567.
- L-Glutamyl-tRNA(Gln) <=> L-Glutamate. ATP + L-Glutamate + tRNA(Gln) <=> AMP + Diphosphate + L-Glutamyl-tRNA(Gln) (R03651, EC 6.1.1.24). Catalysed by nondiscriminating glutamyl-tRNA synthetase: Nhal_0935.
- 3'-CMP <=> Cytidine. 3'-CMP + H2O <=> Cytidine + Orthophosphate (R02370, EC 3.1.3.6). Catalysed by 5'/3'-nucleotidase: Nhal_2432.
- 3-Hydroxyisovaleryl-CoA <=> 3-Methylcrotonyl-CoA. 3-Hydroxyisovaleryl-CoA <=> 3-Methylcrotonyl-CoA + H2O (R04137, EC 4.2.1.17). Catalysed by 3-hydroxyacyl-CoA dehydrogenase / enoyl-CoA hydratase / 3-hydroxybutyryl-CoA epimerase: Nhal_2077, Nhal_2479.
- 2-Aminoethylphosphonate <=> Phosphonoacetaldehyde. 2-Aminoethylphosphonate + Pyruvate <=> Phosphonoacetaldehyde + L-Alanine (R04152, EC 2.6.1.37). Catalysed by 2-aminoethylphosphonate-pyruvate transaminase: Nhal_1304.
- (2S,3S)-3-Hydroxy-2-methylbutanoyl-CoA <=> 2-Methylacetoacetyl-CoA. (2S,3S)-3-Hydroxy-2-methylbutanoyl-CoA + NAD+ <=> 2-Methylacetoacetyl-CoA + NADH + H+ (R04203, EC 1.1.1.35). Catalysed by 3-hydroxyacyl-CoA dehydrogenase / enoyl-CoA hydratase / 3-hydroxybutyryl-CoA epimerase: Nhal_2077, Nhal_2479.
- (2S,3S)-3-Hydroxy-2-methylbutanoyl-CoA <=> 2-Methylbut-2-enoyl-CoA. (2S,3S)-3-Hydroxy-2-methylbutanoyl-CoA <=> 2-Methylbut-2-enoyl-CoA + H2O (R04204, EC 4.2.1.17). Catalysed by 3-hydroxyacyl-CoA dehydrogenase / enoyl-CoA hydratase / 3-hydroxybutyryl-CoA epimerase: Nhal_2077, Nhal_2479.
- O-1-Alk-1-enyl-2-acyl-sn-glycero-3-phosphoethanolamine <=> 2-Acyl-1-(1-alkenyl)-sn-glycero-3-phosphate. O-1-Alk-1-enyl-2-acyl-sn-glycero-3-phosphoethanolamine + H2O <=> 2-Acyl-1-(1-alkenyl)-sn-glycero-3-phosphate + Ethanolamine (R07385, EC 3.1.4.4). Catalysed by phospholipase D1/2: Nhal_1635.
- 5-Hydroxyindoleacetaldehyde <=> 5-Hydroxyindoleacetate. 5-Hydroxyindoleacetaldehyde + NAD+ + H2O <=> 5-Hydroxyindoleacetate + H+ + NADH (R04903, EC 1.2.1.3). Catalysed by aldehyde dehydrogenase (NAD+): Nhal_1763, Nhal_1912, Nhal_3492.
- 5-Hydroxykynurenamine <=> 5-Hydroxykynurenine. 5-Hydroxykynurenamine + CO2 <=> 5-Hydroxykynurenine (R04909, EC 4.1.1.28). Catalysed by aromatic-L-amino-acid/L-tryptophan decarboxylase: Nhal_0369.
- Selenohomocysteine <=> L-Selenomethionine. Selenohomocysteine + 5-Methyltetrahydropteroyltri-L-glutamate <=> L-Selenomethionine + Tetrahydropteroyltri-L-glutamate (R09365, EC 2.1.1.13, 2.1.1.14). Catalysed by 5-methyltetrahydrofolate--homocysteine methyltransferase: Nhal_2538; 5-methyltetrahydropteroyltriglutamate--homocysteine methyltransferase: Nhal_1245.
- L-Selenomethionine <=> Methaneselenol. L-Selenomethionine + H2O <=> Methaneselenol + Ammonia + 2-Oxobutanoate (R04770, EC 4.4.1.11). Catalysed by methionine-gamma-lyase: Nhal_2668.
- L-Selenomethionine <=> Selenomethionyl-tRNA(Met). ATP + L-Selenomethionine + tRNA(Met) <=> AMP + Diphosphate + Selenomethionyl-tRNA(Met) (R04773, EC 6.1.1.10). Catalysed by methionyl-tRNA synthetase: Nhal_2751.
- Guanosine 3'-phosphate <=> Guanosine. Guanosine 3'-phosphate + H2O <=> Guanosine + Orthophosphate (R02148, EC 3.1.3.6). Catalysed by 5'/3'-nucleotidase: Nhal_2432.
- trans-3-Chloroacrylic acid <=> trans-3-Chloroallyl aldehyde. trans-3-Chloroallyl aldehyde + H2O <=> trans-3-Chloroacrylic acid + 2 H+ (R05237, EC 1.2.1.3). Catalysed by aldehyde dehydrogenase (NAD+): Nhal_1763, Nhal_1912, Nhal_3492.
- cis-3-Chloroacrylic acid <=> cis-3-Chloroallyl aldehyde. cis-3-Chloroallyl aldehyde + H2O <=> cis-3-Chloroacrylic acid + 2 H+ (R05238, EC 1.2.1.3). Catalysed by aldehyde dehydrogenase (NAD+): Nhal_1763, Nhal_1912, Nhal_3492.
- Chloroacetic acid <=> Chloroacetaldehyde. Chloroacetaldehyde + NAD+ + H2O <=> Chloroacetic acid + NADH + H+ (R05286, EC 1.2.1.3). Catalysed by aldehyde dehydrogenase (NAD+): Nhal_1763, Nhal_1912, Nhal_3492.
- L-Allothreonine <=> Glycine. L-Allothreonine <=> Glycine + Acetaldehyde (R06171, EC 4.1.2.48). Catalysed by threonine aldolase: Nhal_3493, Nhal_3785.
- 2-Aminoethylphosphonate <=> (2-Amino-1-hydroxyethyl)phosphonate. 2-Aminoethylphosphonate + 2-Oxoglutarate + Oxygen <=> (2-Amino-1-hydroxyethyl)phosphonate + Succinate + CO2 (R10724, EC 1.14.11.46). Catalysed by 2-aminoethylphosphonate dioxygenase: Nhal_1353.
- (S)-2-Aminobutanoate <=> 2-Oxobutanoate. (S)-2-Aminobutanoate + 2-Oxoglutarate <=> 2-Oxobutanoate + L-Glutamate (R10991, EC 2.6.1.42). Catalysed by branched-chain amino acid aminotransferase: Nhal_0174.
- (S)-2-Aminobutanoate <=> gamma-L-Glutamyl-L-2-aminobutyrate. ATP + L-Glutamate + (S)-2-Aminobutanoate <=> ADP + Orthophosphate + gamma-L-Glutamyl-L-2-aminobutyrate (R10993, EC 6.3.2.2). Catalysed by glutamate---cysteine ligase: Nhal_3173.
- gamma-L-Glutamyl-L-2-aminobutyrate <=> Ophthalmate. ATP + gamma-L-Glutamyl-L-2-aminobutyrate + Glycine <=> ADP + Orthophosphate + Ophthalmate (R10994, EC 6.3.2.3). Catalysed by glutathione synthase: Nhal_0215.
- Acyl-[acyl-carrier protein] <=> Acyl phosphate. Acyl-[acyl-carrier protein] + Orthophosphate <=> Acyl phosphate + Acyl-carrier protein (R12240, EC 2.3.1.274). Catalysed by phosphate acyltransferase: Nhal_3114.
- Acyl-[acyl-carrier protein] + Malonyl-[acyl-carrier protein] <=> 3-Oxoacyl-[acyl-carrier protein] + CO2 + Acyl-carrier protein (R02768, EC 2.3.1.179, 2.3.1.41). Catalysed by 3-oxoacyl-[acyl-carrier-protein] synthase I: Nhal_2719; 3-oxoacyl-[acyl-carrier-protein] synthase II: Nhal_3119.

Other genes on the map
- Nhal_3860: ubiquinol-cytochrome c reductase, iron-sulfur subunit [K00411; EC 7.1.1.8]
- Nhal_3861: Cytochrome b/b6 domain protein [K00412]
- Nhal_3862: cytochrome c1 [K00413]
- Nhal_0144: fatty acid desaturase [K00507; EC 1.14.19.1]
- Nhal_0308: Stearoyl-CoA 9-desaturase [K00507; EC 1.14.19.1]
- Nhal_0560: fatty acid desaturase [K00507; EC 1.14.19.1]
- Nhal_0777: H+-ATPase, subunit H [K02107]
- Nhal_1908: alternate F1F0 ATPase, F0 subunit A [K02108]
- Nhal_2239: ATP synthase F0, A subunit [K02108]
- Nhal_3952: ATP synthase F0, A subunit [K02108]
- Nhal_1906: alternate F1F0 ATPase, F0 subunit B [K02109]
- Nhal_2237: H+transporting two-sector ATPase B/B' subunit [K02109]
- Nhal_3950: ATP synthase F0, B subunit [K02109]
- Nhal_1907: alternate F1F0 ATPase, F0 subunit C [K02110]
- Nhal_2238: ATP synthase F0, C subunit [K02110]
- Nhal_3951: ATP synthase F0, C subunit [K02110]
- Nhal_1905: alternate F1F0 ATPase, F1 subunit alpha [K02111; EC 7.1.2.2, 7.2.2.1]
- Nhal_2236: ATP synthase F1, alpha subunit [K02111; EC 7.1.2.2, 7.2.2.1]
- Nhal_3948: ATP synthase F1, alpha subunit [K02111; EC 7.1.2.2, 7.2.2.1]
- Nhal_1951: alternate F1F0 ATPase, F1 subunit beta [K02112; EC 7.1.2.2, 7.2.2.1]
- Nhal_2242: ATP synthase F1, beta subunit [K02112; EC 7.1.2.2, 7.2.2.1]
- Nhal_3946: ATP synthase F1, beta subunit [K02112; EC 7.1.2.2, 7.2.2.1]
- Nhal_3949: ATP synthase F1, delta subunit [K02113]
- Nhal_1950: ATP synthase F1, epsilon subunit [K02114]
- Nhal_2241: H+transporting two-sector ATPase delta/epsilon subunit [K02114]
- Nhal_3945: ATP synthase F1, epsilon subunit [K02114]
- Nhal_1904: alternate F1F0 ATPase, F1 subunit gamma [K02115]
- Nhal_2235: ATP synthase gamma subunit C-terminus [K02115]
- Nhal_3947: ATP synthase F1, gamma subunit [K02115]
- Nhal_0783: H(+)-transporting two-sector ATPase [K02117; EC 7.1.2.2, 7.2.2.1]
- Nhal_0784: H(+)-transporting two-sector ATPase [K02118]
- Nhal_0778: H+transporting two-sector ATPase C (AC39) subunit [K02119]
- Nhal_0785: V-type ATPase, D subunit [K02120]
- Nhal_0782: H+transporting two-sector ATPase E subunit [K02121]
- Nhal_0779: V-type ATPase 116 kDa subunit [K02123]
- Nhal_0780: H+transporting two-sector ATPase C subunit [K02124]
- Nhal_0063: cytochrome c oxidase assembly protein CtaG/Cox11 [K02258]
- Nhal_0062: cytochrome c oxidase, subunit I [K02274; EC 7.1.1.9]
- Nhal_0418: cytochrome c oxidase subunit I [K02274; EC 7.1.1.9]
- Nhal_2610: cytochrome c oxidase, subunit I [K02274; EC 7.1.1.9]
- Nhal_0061: cytochrome c oxidase, subunit II [K02275; EC 7.1.1.9]
- Nhal_0417: cytochrome c oxidase subunit II [K02275; EC 7.1.1.9]
- Nhal_2609: cytochrome c oxidase, subunit II [K02275; EC 7.1.1.9]
- Nhal_3041: cytochrome c oxidase, subunit II [K02275; EC 7.1.1.9]
- Nhal_0064: Cytochrome-c oxidase [K02276; EC 7.1.1.9]
- Nhal_2611: cytochrome c oxidase subunit III [K02276; EC 7.1.1.9]
- Nhal_2612: caa(3)-type oxidase, subunit IV [K02277; EC 7.1.1.9]
- Nhal_1327: glycosyl transferase family 9 [K02849; EC 2.4.99.25]
- Nhal_3385: glycosyl transferase family 9 [K02849; EC 2.4.99.25]
- Nhal_0484: Peptidoglycan glycosyltransferase [K03587; EC 3.4.16.4]
- Nhal_0005: FAD-dependent pyridine nucleotide-disulfide oxidoreductase [K03885; EC 1.6.5.9]
- Nhal_3892: penicillin-binding protein, 1A family [K05366; EC 2.4.99.28, 3.4.16.4]
- Nhal_0571: penicillin-binding protein 2 [K05515; EC 3.4.16.4]
- Nhal_0575: Beta-lactamase [K07258; EC 3.4.16.4]
- Nhal_1789: L-lysine 6-monooxygenase (NADPH) [K10531; EC 1.14.13.195, 1.14.13.196]
- Nhal_3042: cytochrome c oxidase, subunit I [K15408; EC 7.1.1.9]

Modules complete in this genome
- Valine/isoleucine biosynthesis, pyruvate => valine / 2-oxobutanoate => isoleucine (M00019)
- Serine biosynthesis, glycerate-3P => serine (M00020)
- Cysteine biosynthesis, serine => cysteine (M00021)
- Shikimate pathway, phosphoenolpyruvate + erythrose-4P => chorismate (M00022)
- Tryptophan biosynthesis, chorismate => tryptophan (M00023)
- Riboflavin biosynthesis, plants and bacteria, GTP => riboflavin/FMN/FAD (M00125)
- Tetrahydrofolate biosynthesis, GTP => THF (M00126)
- Histidine biosynthesis, PRPP => histidine (M00026)
- Ornithine biosynthesis, glutamate => ornithine (M00028)
- Adenine ribonucleotide biosynthesis, IMP => ADP,ATP (M00049)
- Guanine ribonucleotide biosynthesis, IMP => GDP,GTP (M00050)
- Pyrimidine ribonucleotide biosynthesis, UMP => UDP/UTP,CDP/CTP (M00052)
- Ectoine biosynthesis, aspartate => ectoine (M00033)
- Deoxyribonucleotide biosynthesis, ADP/GDP/CDP/UDP => dATP/dGTP/dCTP/dUTP (M00053)
- beta-Oxidation, acyl-CoA synthesis (M00086)
- CMP-KDO biosynthesis, ribulose-5P => CMP-KDO (M00063)
- ADP-LDmanHep biosynthesis, sedoheptulose-7P => ADP-LDmanHep (M00064)
- NADH:quinone oxidoreductase, prokaryotes (M00144)
- Succinate dehydrogenase, prokaryotes (M00149)
- Citrate cycle, first carbon oxidation, oxaloacetate => 2-oxoglutarate (M00010)
- Citrate cycle, second carbon oxidation, 2-oxoglutarate => oxaloacetate (M00011)
- Glycolysis, core module involving three-carbon compounds (M00002)
- Pentose phosphate pathway (Pentose phosphate cycle) (M00004)
- PRPP biosynthesis, ribose-5P => PRPP (M00005)
- Pentose phosphate pathway, oxidative phase, glucose-6P => ribulose-5P (M00006)
- Glycolysis (Embden-Meyerhof pathway), glucose => pyruvate (M00001)
- NAD biosynthesis, aspartate => quinolinate => NAD (M00115)
- Ubiquinone biosynthesis, prokaryotes, chorismate (+ polyprenyl-PP) => ubiquinol (M00117)
- Glutathione biosynthesis, glutamate => glutathione (M00118)
- Pentose phosphate pathway, non-oxidative phase, fructose-6P => ribose-5P (M00007)
- Citrate cycle (TCA cycle, Krebs cycle) (M00009)
- Proline biosynthesis, glutamate => proline (M00015)
- Lysine biosynthesis, succinyl-DAP pathway, aspartate => lysine (M00016)
- Coenzyme A biosynthesis, pantothenate => CoA (M00120)
- Biotin biosynthesis, pimeloyl-ACP/CoA => biotin (M00123)
- Assimilatory sulfate reduction, sulfate => H2S (M00176)
- Cytochrome bc1 complex respiratory unit (M00151)
- Cytochrome c oxidase, prokaryotes (M00155)
- UDP-Glc biosynthesis, Glc => UDP-Glc (M00549)
- Glycine cleavage system (M00621)
- Trehalose biosynthesis, D-glucose-1P => trehalose (M00565)
- Isoleucine biosynthesis, threonine => 2-oxobutanoate => isoleucine (M00570)
- Pimeloyl-ACP biosynthesis, BioC-BioH pathway, malonyl-ACP => pimeloyl-ACP (M00572)
- F-type ATPase, prokaryotes and chloroplasts (M00157)
- Leucine biosynthesis, 2-oxoisovalerate => 2-oxoisocaproate (M00432)
- Methane oxidation, methanotroph, methane => formaldehyde (M00174)
- Fatty acid biosynthesis, initiation (M00082)
- Fatty acid biosynthesis, elongation (M00083)
- CAM (Crassulacean acid metabolism), dark (M00168)
- Pyruvate oxidation, pyruvate => acetyl-CoA (M00307)
- beta-Oxidation (M00087)
- Phosphatidylcholine (PC) biosynthesis, PE => PC (M00091)
- Phosphatidylethanolamine (PE) biosynthesis, PA => PS => PE (M00093)
- Reductive pentose phosphate cycle (Calvin cycle) (M00165)
- Arginine biosynthesis, ornithine => arginine (M00844)
- dTDP-L-Rha biosynthesis, Glc-1P => dTDP-L-Rha (M00793)
- Glycogen biosynthesis, glucose-1P => glycogen/starch (M00854)
- Lipoic acid biosynthesis, plants and bacteria, octanoyl-ACP => dihydrolipoyl-E2/H (M00881)
- Molybdenum cofactor biosynthesis, GTP => molybdenum cofactor (M00880)
- Pyrimidine deoxyribonucleotide biosynthesis, UDP => dTTP (M00938)
- Proline degradation, proline => glutamate (M00970)
- UDP-GlcNAc biosynthesis, prokaryotes, Fru-6P => UDP-GlcNAc (M00909)
- UDP-MurNAc biosynthesis, Fru-6P => UDP-MurNAc (M00995)
- GDP-L-Fuc biosynthesis, GDP-Man => GDP-L-Fuc (M01016)
- PreQ1 biosynthesis, GTP => 7-Aminomethyl-7-deazaguanine (M00988)
- UDP-GlcA/GalA biosynthesis, UDP-Glc => UDP-GlcA => UDP-GalA (M00999)
- UDP-Galf biosynthesis, UDP-Glc => UDP-Galf (M01004)
- Methylcitrate cycle (M00982)
- GDP-Man biosynthesis, Fru-6P => GDP-Man (M01000)

Related pathways
- Glycolysis / Gluconeogenesis; Citrate cycle (TCA cycle); Pentose phosphate pathway; Pentose and glucuronate interconversions; Fructose and mannose metabolism; Galactose metabolism; Ascorbate and aldarate metabolism; Fatty acid biosynthesis; Fatty acid degradation; Ubiquinone and other terpenoid-quinone biosynthesis; Oxidative phosphorylation; Arginine biosynthesis; Purine metabolism; Pyrimidine metabolism; Alanine, aspartate and glutamate metabolism; Glycine, serine and threonine metabolism; Monobactam biosynthesis; Cysteine and methionine metabolism; Valine, leucine and isoleucine degradation; Valine, leucine and isoleucine biosynthesis; Lysine biosynthesis; Lysine degradation; Arginine and proline metabolism; Carbapenem biosynthesis; Histidine metabolism; Tyrosine metabolism; Phenylalanine metabolism; Benzoate degradation; Tryptophan metabolism; Phenylalanine, tyrosine and tryptophan biosynthesis; Novobiocin biosynthesis; beta-Alanine metabolism; Taurine and hypotaurine metabolism; Phosphonate and phosphinate metabolism; Selenocompound metabolism; Cyanoamino acid metabolism; D-Amino acid metabolism; Glutathione metabolism; Starch and sucrose metabolism; Amino sugar and nucleotide sugar metabolism; Streptomycin biosynthesis; Polyketide sugar unit biosynthesis; Acarbose and validamycin biosynthesis; Lipopolysaccharide biosynthesis; O-Antigen nucleotide sugar biosynthesis; Exopolysaccharide biosynthesis; Peptidoglycan biosynthesis; Teichoic acid biosynthesis; Glycerolipid metabolism; Inositol phosphate metabolism; Glycerophospholipid metabolism; alpha-Linolenic acid metabolism; Pyruvate metabolism; Toluene degradation; Chloroalkane and chloroalkene degradation; Aminobenzoate degradation; Glyoxylate and dicarboxylate metabolism; Nitrotoluene degradation; Propanoate metabolism; Styrene degradation; Butanoate metabolism; C5-Branched dibasic acid metabolism; One carbon pool by folate; Methane metabolism; Carbon fixation by Calvin cycle; Other carbon fixation pathways; Thiamine metabolism; Riboflavin metabolism; Vitamin B6 metabolism; Nicotinate and nicotinamide metabolism; Pantothenate and CoA biosynthesis; Biotin metabolism; Lipoic acid metabolism; Folate biosynthesis; Porphyrin metabolism; Terpenoid backbone biosynthesis; Carotenoid biosynthesis; Pinene, camphor and geraniol degradation; Sesquiterpenoid and triterpenoid biosynthesis; Nitrogen metabolism; Sulfur metabolism; Caprolactam degradation; Biosynthesis of various antibiotics; Biosynthesis of various plant secondary metabolites; Biosynthesis of unsaturated fatty acids
